Pathway: Biosynthesis of nucleotide sugars - Erysipelothrix piscisicarius
KEGG pathway eri01250
Organism: Erysipelothrix piscisicarius (Prokaryotes > Bacteria > other Bacillota > Erysipelothrix)
The steps and any description are KEGG's general ones. This genome's genes are matched to them by orthology.
Class: Pathway map

UDP-L-FucNAc biosynthesis, UDP-GlcNAc => UDP-L-FucNAc (module M00923, complete in this genome):
(1) UDP-N-acetyl-alpha-D-glucosamine => UDP-2-acetamido-2,6-dideoxy-beta-L-arabino-hexos-4-ulose. UDP-N-acetyl-alpha-D-glucosamine <=> UDP-2-acetamido-2,6-dideoxy-beta-L-arabino-hexos-4-ulose + H2O (R09697, EC 4.2.1.115). Catalysed by UDP-N-acetylglucosamine 4,6-dehydratase: EEI45_05845.
(2) UDP-2-acetamido-2,6-dideoxy-beta-L-arabino-hexos-4-ulose <=> UDP-2-acetamido-2,6-dideoxy-beta-L-lyxo-4-hexulose (R12553, EC 1.1.1.367). Catalysed by UDP-2-acetamido-2,6-beta-L-arabino-hexul-4-ose reductase: EEI45_05840.
(3) UDP-2-acetamido-2,6-dideoxy-beta-L-lyxo-4-hexulose => UDP-2-acetamido-2,6-dideoxy-beta-L-talose. UDP-2-acetamido-2,6-dideoxy-beta-L-lyxo-4-hexulose + NADPH + H+ <=> UDP-2-acetamido-2,6-dideoxy-beta-L-talose + NADP+ (R12552, EC 1.1.1.367). Catalysed by UDP-2-acetamido-2,6-beta-L-arabino-hexul-4-ose reductase: EEI45_05840.
(4) UDP-2-acetamido-2,6-dideoxy-beta-L-talose <=> UDP-N-acetyl-beta-L-fucosamine (R10676, EC 5.1.3.28). Catalysed by UDP-N-acetyl-L-fucosamine synthase: EEI45_05835.

UDP-MurNAc biosynthesis, Fru-6P => UDP-MurNAc (module M00995, partly present):
(1) D-Fructose 6-phosphate => D-Glucosamine 6-phosphate. L-Glutamine + D-Fructose 6-phosphate <=> L-Glutamate + D-Glucosamine 6-phosphate (R00768, EC 2.6.1.16). Catalysed by glutamine---fructose-6-phosphate transaminase (isomerizing): glmS (EEI45_04095).
(2) D-Glucosamine 6-phosphate => alpha-D-Glucosamine 1-phosphate. Reaction R02060. No gene is listed for this step.
(3) alpha-D-Glucosamine 1-phosphate => N-Acetyl-alpha-D-glucosamine 1-phosphate. Acetyl-CoA + alpha-D-Glucosamine 1-phosphate <=> CoA + N-Acetyl-alpha-D-glucosamine 1-phosphate (R05332, EC 2.3.1.157). Catalysed by bifunctional UDP-N-acetylglucosamine pyrophosphorylase / glucosamine-1-phosphate N-acetyltransferase: glmU (EEI45_01895).
(4) N-Acetyl-alpha-D-glucosamine 1-phosphate => UDP-N-acetyl-alpha-D-glucosamine. UTP + N-Acetyl-alpha-D-glucosamine 1-phosphate <=> Diphosphate + UDP-N-acetyl-alpha-D-glucosamine (R00416, EC 2.7.7.23). Catalysed by bifunctional UDP-N-acetylglucosamine pyrophosphorylase / glucosamine-1-phosphate N-acetyltransferase: glmU.
(5) UDP-N-acetyl-alpha-D-glucosamine => UDP-N-acetyl-3-(1-carboxyvinyl)-D-glucosamine. Phosphoenolpyruvate + UDP-N-acetyl-alpha-D-glucosamine <=> UDP-N-acetyl-3-(1-carboxyvinyl)-D-glucosamine + Orthophosphate (R00660, EC 2.5.1.7). Catalysed by UDP-N-acetylglucosamine 1-carboxyvinyltransferase: EEI45_02055.
(6) UDP-N-acetyl-3-(1-carboxyvinyl)-D-glucosamine => UDP-N-acetylmuramate. UDP-N-acetylmuramate + NAD+ <=> UDP-N-acetyl-3-(1-carboxyvinyl)-D-glucosamine + NADH + H+ (R03191, EC 1.3.1.98). Catalysed by UDP-N-acetylmuramate dehydrogenase: murB (EEI45_07175). Alternatively: UDP-N-acetylmuramate + NADP+ <=> UDP-N-acetyl-3-(1-carboxyvinyl)-D-glucosamine + NADPH + H+ (R03192, EC 1.3.1.98). Catalysed by UDP-N-acetylmuramate dehydrogenase: murB.

UDP-Glc biosynthesis, Glc => UDP-Glc (module M00549, partly present):
(1) alpha-D-Glucose => alpha-D-Glucose 6-phosphate. ATP + alpha-D-Glucose <=> ADP + alpha-D-Glucose 6-phosphate (R01786, EC 2.7.1.2). Catalysed by glucokinase: EEI45_03155, EEI45_05125.
(2) alpha-D-Glucose 6-phosphate => D-Glucose 1-phosphate. D-Glucose 1-phosphate <=> alpha-D-Glucose 6-phosphate (R00959, EC 5.4.2.2). Catalysed by phosphoglucomutase: EEI45_02290.
(3) D-Glucose 1-phosphate => UDP-glucose. Reaction R00289. No gene is listed for this step.

Further reactions:
- D-Fructose 6-phosphate <=> D-Mannose 6-phosphate. D-Mannose 6-phosphate <=> D-Fructose 6-phosphate (R00772, EC 5.3.1.8). Catalysed by mannose-6-phosphate isomerase: EEI45_03160.
- 1,6-Anhydro-N-acetyl-beta-muramate => N-Acetylmuramic acid 6-phosphate. ATP + 1,6-Anhydro-N-acetyl-beta-muramate + H2O <=> ADP + N-Acetylmuramic acid 6-phosphate (R12755, EC 2.7.1.170). Catalysed by anhydro-N-acetylmuramic acid kinase: EEI45_05865.
- UDP-glucuronate => UDP-D-xylose. UDP-glucuronate <=> UDP-D-xylose + CO2 (R01384, EC 4.1.1.35). Catalysed by UDP-glucuronate decarboxylase: EEI45_00555.
- alpha-D-Galactose => alpha-D-Galactose 1-phosphate. ATP + alpha-D-Galactose <=> ADP + alpha-D-Galactose 1-phosphate (R01092, EC 2.7.1.6). Catalysed by galactokinase: EEI45_04745.
- UDP-glucose <=> UDP-alpha-D-galactose (R00291, EC 5.1.3.2). Catalysed by UDP-glucose 4-epimerase: galE (EEI45_00175).
- alpha-D-Glucose 6-phosphate <=> D-Fructose 6-phosphate (R13199, EC 5.3.1.9). Catalysed by glucose-6-phosphate isomerase: EEI45_01100.

Modules complete in this genome:
- UDP-L-FucNAc biosynthesis, UDP-GlcNAc => UDP-L-FucNAc (M00923)
